Path2Models BMID000000141120: Synthesis and degradation of ketone bodies
Organism: Roseobacter litoralis (strain ATCC 49566 / DSM 6996 / JCM 21268 / NBRC 15278 / OCh 149)
4 reactions and 12 genes.
The model assigns no subsystems; reactions are grouped by the KEGG pathway of their KEGG reaction, so a group may be only a fragment of its pathway. Arrows are two-way because the pipeline did not curate directions.

- (R)-3-hydroxybutanoate + NAD(+) <-> H(+) + NADH(2-) + acetoacetate in the intracellular. (R)-3-Hydroxybutanoate:NAD+ oxidoreductase (EC 1.1.1.30), encoded by RLO149_c018140 or MetaCyc_GJEH_2523_MONOMER or MetaCyc_GJEH_1802_MONOMER or MetaCyc_GJEH_3831_MONOMER.
- acetoacetate + acetyl-CoA(4-) <-> (3S)-3-hydroxy-3-methylglutaryl-CoA(5-) in the intracellular. (S)-3-hydroxy-3-methylglutaryl-CoA acetoacetate-lyase (acetyl-CoA-forming) (EC 4.1.3.4), encoded by RLO149_c025120 or MetaCyc_GJEH_2496_MONOMER.
- acetoacetate + succinyl-CoA(5-) <-> acetoacetyl-CoA(4-) + succinate(2-) in the intracellular. succinyl-CoA:acetoacetate CoA-transferase (EC 2.8.3.5), encoded by RLO149_c012660 or RLO149_c012680.
- CoA + acetoacetyl-CoA(4-) <-> 2 acetyl-CoA(4-) in the intracellular. Acetyl-CoA:acetyl-CoA C-acetyltransferase (EC 2.3.1.16, 2.3.1.9), encoded by RLO149_c004660 or RLO149_c027520 or RLO149_c039150 or RLO149_c044530.

Genes: RLO149_c004660, RLO149_c027520, RLO149_c039150, RLO149_c044530, RLO149_c025120, MetaCyc_GJEH_2496_MONOMER, RLO149_c018140, MetaCyc_GJEH_2523_MONOMER, MetaCyc_GJEH_1802_MONOMER, MetaCyc_GJEH_3831_MONOMER, RLO149_c012660, RLO149_c012680